Citrate cycle (TCA cycle) in Haemophilus somnus (strain 129Pt)
Subsystem of Path2Models BMID000000140223, a genome-scale metabolic model of Haemophilus somnus (strain 129Pt). It holds 26 reactions and 31 genes.
The model assigns no subsystems; reactions are grouped by the KEGG pathway of their KEGG reaction, so a group may be only a fragment of its pathway. Arrows are two-way because the pipeline did not curate directions.

- H(+) + oxalatosuccinate(3-) <=> CO(2) + 2-oxoglutarate in the intracellular. oxalosuccinate carboxy-lyase (2-oxoglutarate-forming) (EC 1.1.1.41, 1.1.1.42, 4.1.1.-), encoded by HS_1641 or MetaCyc_GJ7V_1722_MONOMER.
- 2 H(+) + 2-oxoglutarate + Thiamine diphosphate <=> CO(2) + 3-Carboxy-1-hydroxypropyl-ThPP in the intracellular. R00621 (EC 1.2.4.2), encoded by HS_0959 or HS_0958 or HS_1093.
- [Dihydrolipoyllysine-residue succinyltransferase] S-succinyldihydrolipoyllysine + Thiamine diphosphate <=> 3-Carboxy-1-hydroxypropyl-ThPP + Enzyme N6-(lipoyl)lysine in the intracellular. R03316 (EC 1.2.4.2), encoded by HS_0959 or HS_0958 or HS_1093.
- H(+) + [Dihydrolipoyllysine-residue acetyltransferase] S-acetyldihydrolipoyllysine + Thiamine diphosphate <=> 2-Hydroxyethyl-ThPP + Enzyme N6-(lipoyl)lysine in the intracellular. R03270 (EC 1.2.4.1), encoded by HS_1095 or HS_1093 or HS_1094.
- H(+) + H(+) + pyruvate + Thiamine diphosphate <=> CO(2) + 2-Hydroxyethyl-ThPP in the intracellular. pyruvate:thiamin diphosphate acetaldehydetransferase (decarboxylating) (EC 1.2.4.1, 2.2.1.6, 4.1.1.1), encoded by HS_1095 or HS_0147 or HS_0148 or HS_1093 or HS_1094 or MetaCyc_GJ7V_1136_MONOMER.
- CO(2) + ADP + phosphoenolpyruvate <=> ATP + oxaloacetate in the intracellular. ATP:oxaloacetate carboxy-lyase (transphosphorylating;phosphoenolpyruvate-forming) (EC 4.1.1.49), encoded by HS_1628 or HS_0994 or MetaCyc_GJ7V_1709_MONOMER.
- H2O + acetyl-CoA(4-) + oxaloacetate <=> H(+) + CoA + citrate in the intracellular. acetyl-CoA:oxaloacetate C-acetyltransferase (thioester-hydrolysing) (EC 2.3.3.1, 2.3.3.3, 4.1.3.7), encoded by HS_0960 or MetaCyc_GJ7V_994_MONOMER.
- H2O + cis-aconitate(3-) <=> citrate in the intracellular. citrate hydro-lyase (cis-aconitate-forming) (EC 4.2.1.3, 4.2.1.4), encoded by HS_1270 or MetaCyc_GJ7V_1325_MONOMER.
- CoA + citrate + ATP <=> acetyl-CoA(4-) + oxaloacetate + ADP + phosphate in the intracellular. acetyl-CoA:oxaloacetate C-acetyltransferase [(pro-S)-carboxymethyl-forming, ADP-phosphorylating] (EC 2.3.3.8, 4.1.3.6), encoded by HS_0960.
- dihydrolipoylprotein + acetyl-CoA(4-) <=> CoA + [Dihydrolipoyllysine-residue acetyltransferase] S-acetyldihydrolipoyllysine in the intracellular. acetyl-CoA:enzyme N6-(dihydrolipoyl)lysine S-acetyltransferase (EC 2.3.1.12), encoded by HS_1094 or HS_1093 or HS_1095.
- H(+) + CO(2) + reduced ferredoxin + acetyl-CoA(4-) <=> CoA + oxidized ferredoxin + pyruvate in the intracellular. pyruvate:ferredoxin 2-oxidoreductase (CoA-acetylating) (EC 1.2.7.-, 1.2.7.1), encoded by HS_1093 or HS_1094 or HS_1095 or HS_1136.
- 2 H(+) + CO(2) + 2 reduced ferredoxin + succinyl-CoA(5-) <=> CoA + 2 oxidized ferredoxin + 2-oxoglutarate in the intracellular. 2-oxoglutarate:ferredoxin oxidoreductase (decarboxylating) (EC 1.2.7.3), encoded by HS_0958 or HS_0959 or HS_1093.
- NAD(+) + isocitrate(3-) <=> NADH(2-) + CO(2) + 2-oxoglutarate in the intracellular. Isocitrate:NAD+ oxidoreductase (decarboxylating) (EC 1.1.1.286, 1.1.1.41), encoded by HS_1641.
- H(+) + oxaloacetate + GTP <=> CO(2) + GDP(2-) + phosphoenolpyruvate in the intracellular. GTP:oxaloacetate carboxy-lyase (adding GTP;phosphoenolpyruvate-forming) (EC 4.1.1.32), encoded by HS_0994 or HS_1628.
- H(+) + CO(2) + phosphoenolpyruvate + IDP <=> ITP(3-) + oxaloacetate in the intracellular. ITP:oxaloacetate carboxy-lyase (adding ITP; phosphoenolpyruvate-forming) (EC 4.1.1.32, 4.1.1.49), encoded by HS_0994 or HS_1628.
- H(+) + phosphate + IDP + succinyl-CoA(5-) <=> CoA + succinate(2-) + ITP(3-) in the intracellular. Succinate:CoA ligase (IDP-forming) (EC 6.2.1.4), encoded by HS_0956 or HS_0957.
- ADP + phosphate + succinyl-CoA(5-) <=> CoA + succinate(2-) + ATP in the intracellular. Succinate:CoA ligase (ADP-forming) (EC 6.2.1.4, 6.2.1.5), encoded by HS_0956 or HS_0957.
- H(+) + CoA + succinate(2-) + GTP <=> GDP(2-) + phosphate + succinyl-CoA(5-) in the intracellular. Succinate:CoA ligase (GDP-forming) (EC 6.2.1.4), encoded by HS_0956 or HS_0957.
- dihydrolipoylprotein + succinyl-CoA(5-) <=> CoA + [Dihydrolipoyllysine-residue succinyltransferase] S-succinyldihydrolipoyllysine in the intracellular. succinyl-CoA:enzyme N6-(dihydrolipoyl)lysine S-succinyltransferase (EC 2.3.1.61), encoded by HS_0958 or HS_0959 or HS_1093.
- succinate(2-) + Ubiquinone <=> Ubiquinol + fumarate(2-) in the intracellular. Succinate:ubiquinone oxidoreductase (EC 1.3.5.1), encoded by HS_1277 or HS_1278 or HS_1279 or HS_1280.
- H2O + fumarate(2-) <=> (S)-malate in the intracellular. (S)-malate hydro-lyase (fumarate-forming) (EC 4.2.1.2), encoded by HS_1102 or MetaCyc_GJ7V_1144_MONOMER.
- H(+) + NADH(2-) + oxaloacetate <=> NAD(+) + (S)-malate in the intracellular. (S)-malate:NAD+ oxidoreductase (EC 1.1.1.299, 1.1.1.37, 1.1.1.38), encoded by HS_1055 or MetaCyc_GJ7V_1094_MONOMER.
- H(+) + NADH(2-) + Enzyme N6-(lipoyl)lysine <=> dihydrolipoylprotein + NAD(+) in the intracellular. enzyme N6-(dihydrolipoyl)lysine:NAD+ oxidoreductase (EC 1.8.1.4), encoded by HS_1093 or HS_0958 or HS_0959 or HS_1094 or HS_1095.
- pyruvate + ATP + bicarbonate <=> H(+) + oxaloacetate + ADP + phosphate in the intracellular. Pyruvate:carbon-dioxide ligase (ADP-forming) (EC 6.4.1.1), encoded by HS_0201 or HS_0202 or HS_0203.
- H(+) + oxalatosuccinate(3-) + NADPH <=> NADP(+) + isocitrate(3-) in the intracellular. Isocitrate:NADP+ oxidoreductase (EC 1.1.1.42), encoded by HS_1641.
- H2O + cis-aconitate(3-) <=> isocitrate(3-) in the intracellular. isocitrate hydro-lyase (cis-aconitate-forming) (EC 4.2.1.3), encoded by HS_1270.